One subsystem of AGORA2 Staphylococcus aureus M1068, a genome-scale metabolic model of Staphylococcus aureus M1068, version 2.01: 24 reactions and 12 genes.

- 4-hydroxybenzoate + all-trans-Octaprenyl diphosphate => 3-Octaprenyl-4-hydroxybenzoate + Diphosphate in the cytosol. Hydroxybenzoate octaprenyltransferase (EC 2.5.1.39), no gene assigned. MetaNetX MNXR55621.
- 3-Octaprenyl-4-hydroxybenzoate + proton => 2-Octaprenylphenol + Carbon dioxide in the cytosol. Octaprenyl-hydroxybenzoate decarboxylase (EC 4.1.1.-), no gene assigned. MetaNetX MNXR3978.
- 2-Octaprenylphenol + 2 ATP + 3 Water + Nicotinamide adenine dinucleotide => 2-Octaprenyl-6-hydroxyphenol + 2 ADP + 3 proton + Nicotinamide adenine dinucleotide - reduced + 2 hydrogenphosphate in the cytosol. 2-Octaprenylphenol hydroxylase (anaerobic), no gene assigned. MetaNetX MNXR3981.
- 2-Octaprenyl-6-hydroxyphenol + S-Adenosyl-L-methionine => 2-Octaprenyl-6-methoxyphenol + S-Adenosyl-L-homocysteine + proton in the cytosol. 2-octaprenyl-6-hydroxyphenol methylase (EC 2.1.1.222, 2.1.1.64), no gene assigned. MetaNetX MNXR3953.
- 2-Octaprenyl-6-methoxyphenol + 2 ATP + 3 Water + Nicotinamide adenine dinucleotide => 2-Octaprenyl-6-methoxy-1,4-benzoquinol + 2 ADP + 3 proton + Nicotinamide adenine dinucleotide - reduced + 2 hydrogenphosphate in the cytosol. 2-octaprenyl-6-methoxyphenol hydroxylase (anaerobic) (EC 1.14.13.-), no gene assigned.
- 2-Octaprenyl-6-methoxy-1,4-benzoquinol + S-Adenosyl-L-methionine => 2-Octaprenyl-3-methyl-6-methoxy- 1,4-benzoquinol + S-Adenosyl-L-homocysteine + proton in the cytosol. 2-Octaprenyl-6-methoxy-benzoquinol methylase (EC 2.1.1.201), no gene assigned. MetaNetX MNXR69584.
- 2-Octaprenyl-3-methyl-6-methoxy- 1,4-benzoquinol + 2 ATP + 3 Water + Nicotinamide adenine dinucleotide => 2-Octaprenyl-3-methyl-5-hydroxy-6-methoxy-1,4-benzoquinol + 2 ADP + 3 proton + Nicotinamide adenine dinucleotide - reduced + 2 hydrogenphosphate in the cytosol. 2-Octaprenyl-3-methyl-6-methoxy-1,4-benzoquinol hydroxylase (anaerobic) (EC 1.14.13.-), no gene assigned. MetaNetX MNXR69587.
- 2-Octaprenyl-3-methyl-5-hydroxy-6-methoxy-1,4-benzoquinol + S-Adenosyl-L-methionine => S-Adenosyl-L-homocysteine + proton + Ubiquinol-8 in the cytosol. 3-Dimethylubiquinonol 3-methyltransferase (EC 2.1.1.64), no gene assigned. MetaNetX MNXR1632.
- S-Adenosyl-L-homocysteine + Menaquinol 7 + Nicotinamide adenine dinucleotide phosphate => 2-Demethylmenaquinone 7 + S-Adenosyl-L-methionine + Nicotinamide adenine dinucleotide phosphate - reduced in the cytosol. S-adenosylmethione,2-demthylmenaquinone methyltransferase (menaquinone 7), no gene assigned. MetaNetX MNXR93929.
- 2-Demethylmenaquinone 7 + Carbon dioxide + Nicotinamide adenine dinucleotide - reduced + Diphosphate => 1,4-Dihydroxy-2-naphthoate + all-trans-Heptaprenyl diphosphate + Nicotinamide adenine dinucleotide in the cytosol. 1,4-dihydroxy-2-naphthoate polyprenyltransferase (EC 2.5.1.74), no gene assigned. MetaNetX MNXR79883.
- 1,4-Dihydroxy-2-naphthoate + all-trans-Octaprenyl diphosphate => 2-Demethylmenaquinone 8 + Carbon dioxide + proton + Diphosphate in the cytosol. 1,4-dihydroxy-2-naphthoate octaprenyltransferase, encoded by 1169263.3.907.peg.
- 2-Demethylmenaquinone 8 + S-Adenosyl-L-methionine <=> S-Adenosyl-L-homocysteine + proton + Menaquinone 8 in the cytosol. S-adenosylmethione:2-demthylmenaquinone methyltransferase (menaquinone 8), encoded by 1169263.3.210.peg or 1169263.3.1341.peg. MetaNetX MNXR68360.
- 1,4-Dihydroxy-2-naphthoate + proton + all-trans-Octaprenyl diphosphate => 2-Demethylmenaquinol 8 + Carbon dioxide + Diphosphate in the cytosol. 1,4-dihydroxy-2-naphthoate octaprenyltransferase (EC 2.5.1.74), no gene assigned. MetaNetX MNXR55224.
- 2-Demethylmenaquinol 8 + S-Adenosyl-L-methionine => S-Adenosyl-L-homocysteine + proton + Menaquinol 8 in the cytosol. S-adenosylmethione:2-demthylmenaquinole methyltransferase (menaquinone 8) (EC 2.1.1.163), no gene assigned. MetaNetX MNXR710.
- 2-Oxoglutarate + proton + Isochorismate <=> 2-Succinyl-6-hydroxy-2,4-cyclohexadiene-1-carboxylate + Carbon dioxide + Pyruvate in the cytosol. 2 succinyl 6 hydroxy 2 4 cyclohexadiene 1 carboxylate synthase (EC 4.2.99.20, 2.2.1.9), no gene assigned. MetaNetX MNXR27537.
- 2-Succinyl-6-hydroxy-2,4-cyclohexadiene-1-carboxylate => Water + o-Succinylbenzoate in the cytosol. O-succinylbenzoate-CoA synthase (EC 4.2.1.-), encoded by 1169263.3.1659.peg. MetaNetX MNXR4945.
- ATP + Coenzyme A + o-Succinylbenzoate => AMP + Diphosphate + O-Succinylbenzoyl-CoA in the cytosol. o-succinylbenzoate-CoA ligase (EC 6.2.1.26), encoded by 1169263.3.1660.peg. MetaNetX MNXR4944.
- proton + O-Succinylbenzoyl-CoA => 1,4-Dihydroxy-2-naphthoyl-CoA + Water in the cytosol. 1,4-dihydroxy-2-naphthoyl-CoA synthase, encoded by WW1_RS08675.
- 1,4-Dihydroxy-2-naphthoyl-CoA + Water => Coenzyme A + 1,4-Dihydroxy-2-naphthoate + proton in the cytosol. 1,4-dihydroxy-2-naphthoyl-CoA hydrolase, encoded by 1169263.3.812.peg.
- O-Succinylbenzoyl-CoA => Coenzyme A + 1,4-Dihydroxy-2-naphthoate in the cytosol. naphthoate synthase (EC 4.1.3.36), encoded by 1169263.3.911.peg. MetaNetX MNXR3857.
- 4-hydroxybenzoate + Pyruvate <=> chorismate in the cytosol. 4-hydroxybenzoate:pyruvate ligase, reversible, no gene assigned.
- chorismate <=> Isochorismate in the cytosol. isochorismate synthase (EC 5.4.99.6), encoded by 1169263.3.908.peg. MetaNetX MNXR3070.
- 2-Oxoglutarate + proton + Isochorismate => 2-Succinyl-5-enolpyruvyl-6-hydroxy-3-cyclohexene-1-carboxylate + Carbon dioxide in the cytosol. 2-succinyl-5-enolpyruvyl-6-hydroxy-3-cyclohexene-1-carboxylic-acid synthase (EC 2.2.1.9), encoded by 1169263.3.909.peg. MetaNetX MNXR57284.
- 2-Succinyl-5-enolpyruvyl-6-hydroxy-3-cyclohexene-1-carboxylate => 2-Succinyl-6-hydroxy-2,4-cyclohexadiene-1-carboxylate + Pyruvate in the cytosol. 2-succinyl-6-hydroxy-2,4-cyclohexadiene-1-carboxylate synthase (EC 4.2.99.20), encoded by 1169263.3.910.peg or 1169263.3.1204.peg. MetaNetX MNXR57288.

Genes: 1169263.3.210.peg, 1169263.3.1341.peg, 1169263.3.907.peg, WW1_RS08675, 1169263.3.908.peg, 1169263.3.812.peg, 1169263.3.911.peg, 1169263.3.909.peg, 1169263.3.910.peg, 1169263.3.1204.peg, 1169263.3.1660.peg, 1169263.3.1659.peg

Subsystem: Ubiquinone and other terpenoid-quinone biosynthesis